Metabolic pathways - Synechococcus sp. RCC307 (part 3 of 6)
KEGG pathway syr01100
Organism: Synechococcus sp. RCC307 (Prokaryotes > Bacteria > Cyanobacteriota > Synechococcus)
Derived from the reference map by orthology, which does not show that the pathway is active here.

Cobalamin biosynthesis, anaerobic, uroporphyrinogen III => sirohydrochlorin => cobyrinate a,c-diamide (module M00924, partly present):
11) Cobalt-precorrin 7 <=> Cobalt-precorrin 8. Cobalt-precorrin 7 + S-Adenosyl-L-methionine <=> Cobalt-precorrin 8 + S-Adenosyl-L-homocysteine (R07775, EC 2.1.1.289). Catalysed by precorrin-6B C5,15-methyltransferase / cobalt-precorrin-6B C5,C15-methyltransferase: cobL.
12) Cobalt-precorrin 8 <=> Cobyrinate (R05814, EC 5.4.99.60). Catalysed by precorrin-8X/cobalt-precorrin-8 methylmutase: cobH (SynRCC307_0077).
13) Cobyrinate <=> Cob(II)yrinate a,c diamide. Cobyrinate + 2 L-Glutamine + 2 ATP + 2 H2O <=> Cob(II)yrinate a,c diamide + 2 L-Glutamate + 2 ADP + 2 Orthophosphate (R05815, EC 6.3.5.11). Catalysed by cobyrinic acid a,c-diamide synthase: cobB (SynRCC307_0757).

Citrate cycle (TCA cycle, Krebs cycle) (module M00009, partly present):
1) Acetyl-CoA + Oxaloacetate <=> Citrate. Reaction R00351 (gltA), as in step 1 of module M00010.
2) Citrate <=> Isocitrate. Reaction R01325 (acnB), as in step 2 of module M00010. Then: Reaction R01900 (acnB), as in step 2 of module M00010. Alternatively: Reaction R01324 (acnB), as in step 2 of module M00010.
3) Isocitrate <=> 2-Oxoglutarate. Reaction R01899 (icd), as in step 3 of module M00010. Then: Reaction R00268 (icd), as in step 3 of module M00010. Alternatively: Reaction R00267 (icd), as in step 3 of module M00010.
4) 2-Oxoglutarate + Enzyme N6-(lipoyl)lysine => [Dihydrolipoyllysine-residue succinyltransferase] S-succinyldihydrolipoyllysine. Reaction R00621 then R03316 or R01700. No gene is listed for this step.
5) [Dihydrolipoyllysine-residue succinyltransferase] S-succinyldihydrolipoyllysine => Succinyl-CoA + Enzyme N6-(dihydrolipoyl)lysine. Reaction R02570. No gene is listed for this step.
6) Enzyme N6-(dihydrolipoyl)lysine <=> Enzyme N6-(lipoyl)lysine. Enzyme N6-(dihydrolipoyl)lysine + NAD+ <=> Enzyme N6-(lipoyl)lysine + NADH + H+ (R07618, EC 1.8.1.4). Catalysed by dihydrolipoyl dehydrogenase: lpdA.
7) Succinyl-CoA <=> Succinate. Reaction R00405 or R00432 or R00727 or R10343. No gene is listed for this step.
8) Succinate <=> Fumarate. Reaction R02164. No gene is listed for this step.
9) Fumarate <=> (S)-Malate. (S)-Malate <=> Fumarate + H2O (R01082, EC 4.2.1.2). Catalysed by fumarate hydratase, class II: fumC (SynRCC307_1940).
10) (S)-Malate <=> Oxaloacetate. (S)-Malate + Quinone <=> Oxaloacetate + Hydroquinone (R00361, EC 1.1.5.4). Catalysed by malate dehydrogenase (quinone): mqoA (SynRCC307_0549).

Tetrahydrofolate biosynthesis, GTP => THF (module M00126, partly present):
1) GTP <=> Formamidopyrimidine nucleoside triphosphate. Reaction R00428 (folE), as in step 1 of module M00988.
2) Formamidopyrimidine nucleoside triphosphate <=> 2,5-Diaminopyrimidine nucleoside triphosphate. Reaction R05046 (folE), as in step 2 of module M00988.
3) 2,5-Diaminopyrimidine nucleoside triphosphate <=> 2,5-Diamino-6-(5'-triphosphoryl-3',4'-trihydroxy-2'-oxopentyl)-amino-4-oxopyrimidine. Reaction R05048 (folE), as in step 3 of module M00988.
4) 2,5-Diamino-6-(5'-triphosphoryl-3',4'-trihydroxy-2'-oxopentyl)-amino-4-oxopyrimidine <=> 7,8-Dihydroneopterin 3'-triphosphate. Reaction R04639 (folE), as in step 4 of module M00988.
5) 7,8-Dihydroneopterin 3'-triphosphate <=> Dihydroneopterin phosphate. Reaction R04638. No gene is listed for this step.
6) Dihydroneopterin phosphate <=> 7,8-Dihydroneopterin. Reaction R04621. No gene is listed for this step.
7) 7,8-Dihydroneopterin <=> 6-(Hydroxymethyl)-7,8-dihydropterin. 7,8-Dihydroneopterin <=> Glycolaldehyde + 6-(Hydroxymethyl)-7,8-dihydropterin (R03504, EC 4.1.2.25). Catalysed by 7,8-dihydroneopterin aldolase/epimerase/oxygenase: folB (SynRCC307_0927).
8) 6-(Hydroxymethyl)-7,8-dihydropterin <=> 6-Hydroxymethyl-7,8-dihydropterin diphosphate. ATP + 6-(Hydroxymethyl)-7,8-dihydropterin <=> AMP + 6-Hydroxymethyl-7,8-dihydropterin diphosphate (R03503, EC 2.7.6.3). Catalysed by 2-amino-4-hydroxy-6-hydroxymethyldihydropteridine diphosphokinase: folK (SynRCC307_0223).
9) From the product of step 7: 6-(Hydroxymethyl)-7,8-dihydropterin <=> Dihydropteroate. 6-(Hydroxymethyl)-7,8-dihydropterin + 4-Aminobenzoate <=> Dihydropteroate + H2O (R03066, EC 2.5.1.15). Catalysed by dihydropteroate synthase: SynRCC307_0973.
10) From the product of step 8: 6-Hydroxymethyl-7,8-dihydropterin diphosphate <=> Dihydropteroate. 6-Hydroxymethyl-7,8-dihydropterin diphosphate + 4-Aminobenzoate <=> Diphosphate + Dihydropteroate (R03067, EC 2.5.1.15). Catalysed by dihydropteroate synthase: SynRCC307_0973.
11) Dihydropteroate <=> Dihydrofolate. ATP + Dihydropteroate + L-Glutamate <=> ADP + Orthophosphate + Dihydrofolate (R02237, EC 6.3.2.12, 6.3.2.17). Catalysed by dihydrofolate synthase / folylpolyglutamate synthase: folC (SynRCC307_0610).
12) Dihydrofolate <=> Tetrahydrofolate. Reaction R00936 or R00939. No gene is listed for this step.

Histidine biosynthesis, PRPP => histidine (module M00026, partly present):
1) 5-Phospho-alpha-D-ribose 1-diphosphate <=> 1-(5-Phospho-D-ribosyl)-ATP. 1-(5-Phospho-D-ribosyl)-ATP + Diphosphate <=> ATP + 5-Phospho-alpha-D-ribose 1-diphosphate (R01071, EC 2.4.2.17). Catalysed by ATP phosphoribosyltransferase: hisG (SynRCC307_0838); ATP phosphoribosyltransferase regulatory subunit: hisZ (SynRCC307_1369).
2) 1-(5-Phospho-D-ribosyl)-ATP <=> Phosphoribosyl-AMP. 1-(5-Phospho-D-ribosyl)-ATP + H2O <=> Phosphoribosyl-AMP + Diphosphate (R04035, EC 3.6.1.31). Catalysed by phosphoribosyl-AMP cyclohydrolase / phosphoribosyl-ATP pyrophosphohydrolase: hisIE (SynRCC307_1619).
3) Phosphoribosyl-AMP <=> 5-(5-Phospho-D-ribosylaminoformimino)-1-(5-phosphoribosyl)-imidazole-4-carboxamide. Phosphoribosyl-AMP + H2O <=> 5-(5-Phospho-D-ribosylaminoformimino)-1-(5-phosphoribosyl)-imidazole-4-carboxamide (R04037, EC 3.5.4.19). Catalysed by phosphoribosyl-AMP cyclohydrolase / phosphoribosyl-ATP pyrophosphohydrolase: hisIE.
4) 5-(5-Phospho-D-ribosylaminoformimino)-1-(5-phosphoribosyl)-imidazole-4-carboxamide <=> N-(5'-Phospho-D-1'-ribulosylformimino)-5-amino-1-(5''-phospho-D-ribosyl)-4-imidazolecarboxamide (R04640, EC 5.3.1.16). Catalysed by phosphoribosylformimino-5-aminoimidazole carboxamide ribotide isomerase: hisA (SynRCC307_1010).
5) N-(5'-Phospho-D-1'-ribulosylformimino)-5-amino-1-(5''-phospho-D-ribosyl)-4-imidazolecarboxamide <=> D-erythro-1-(Imidazol-4-yl)glycerol 3-phosphate. N-(5'-Phospho-D-1'-ribulosylformimino)-5-amino-1-(5''-phospho-D-ribosyl)-4-imidazolecarboxamide + L-Glutamine <=> D-erythro-1-(Imidazol-4-yl)glycerol 3-phosphate + 1-(5'-Phosphoribosyl)-5-amino-4-imidazolecarboxamide + L-Glutamate (R04558, EC 4.3.2.10). Catalysed by imidazole glycerol-phosphate synthase subunit HisF: hisF (SynRCC307_0579); imidazole glycerol-phosphate synthase subunit HisH: hisH (SynRCC307_0736).
6) D-erythro-1-(Imidazol-4-yl)glycerol 3-phosphate <=> 3-(Imidazol-4-yl)-2-oxopropyl phosphate. D-erythro-1-(Imidazol-4-yl)glycerol 3-phosphate <=> 3-(Imidazol-4-yl)-2-oxopropyl phosphate + H2O (R03457, EC 4.2.1.19). Catalysed by imidazoleglycerol-phosphate dehydratase: hisB (SynRCC307_2290).
7) 3-(Imidazol-4-yl)-2-oxopropyl phosphate <=> L-Histidinol phosphate. L-Histidinol phosphate + 2-Oxoglutarate <=> 3-(Imidazol-4-yl)-2-oxopropyl phosphate + L-Glutamate (R03243, EC 2.6.1.9). Catalysed by histidinol-phosphate aminotransferase: hisC (SynRCC307_2242).
8) L-Histidinol phosphate <=> L-Histidinol. Reaction R03013. No gene is listed for this step.
9) L-Histidinol <=> L-Histidinal. L-Histidinol + NAD+ <=> L-Histidinal + NADH + H+ (R03012, EC 1.1.1.23). Catalysed by histidinol dehydrogenase: hisD (SynRCC307_1962).
10) L-Histidinal <=> L-Histidine. L-Histidinal + H2O + NAD+ <=> L-Histidine + NADH + H+ (R01163, EC 1.1.1.23). Catalysed by histidinol dehydrogenase: hisD.

Methionine salvage pathway (module M00034, partly present):
1) L-Methionine <=> S-Adenosyl-L-methionine. Orthophosphate + Diphosphate + S-Adenosyl-L-methionine <=> ATP + L-Methionine + H2O (R00177, EC 2.5.1.6). Catalysed by S-adenosylmethionine synthetase: metK (SynRCC307_0413).
2) S-Adenosyl-L-methionine <=> S-Adenosylmethioninamine. Reaction R00178 (speH), as in step 3 of module M00133.
3) S-Adenosylmethioninamine <=> 5'-Methylthioadenosine. Reaction R01920 (speE), as in step 4 of module M00133.
4) 5'-Methylthioadenosine <=> 5-Methylthio-D-ribose. Reaction R01401. No gene is listed for this step.
5) 5-Methylthio-D-ribose <=> S-Methyl-5-thio-D-ribose 1-phosphate. Reaction R04143. No gene is listed for this step.
- Alternative to steps 4-5: 5'-Methylthioadenosine <=> S-Methyl-5-thio-D-ribose 1-phosphate. 5'-Methylthioadenosine + Orthophosphate <=> Adenine + S-Methyl-5-thio-D-ribose 1-phosphate (R01402, EC 2.4.2.28). Catalysed by 5'-methylthioadenosine phosphorylase: SynRCC307_1356; purine-nucleoside/S-methyl-5'-thioadenosine phosphorylase / adenosine deaminase: SynRCC307_1590.
6) S-Methyl-5-thio-D-ribose 1-phosphate <=> S-Methyl-5-thio-D-ribulose 1-phosphate (R04420, EC 5.3.1.23). Catalysed by methylthioribose-1-phosphate isomerase: SynRCC307_2012.
7) S-Methyl-5-thio-D-ribulose 1-phosphate <=> 2,3-Diketo-5-methylthiopentyl-1-phosphate. S-Methyl-5-thio-D-ribulose 1-phosphate <=> 2,3-Diketo-5-methylthiopentyl-1-phosphate + H2O (R07392, EC 4.2.1.109). Catalysed by methylthioribulose-1-phosphate dehydratase: SynRCC307_0449.
8) 2,3-Diketo-5-methylthiopentyl-1-phosphate <=> 2-Hydroxy-3-keto-5-methylthiopentenyl-1-phosphate. Reaction R07393. No gene is listed for this step.
9) 2-Hydroxy-3-keto-5-methylthiopentenyl-1-phosphate <=> 1,2-Dihydroxy-5-(methylthio)pent-1-en-3-one. 2-Hydroxy-3-keto-5-methylthiopentenyl-1-phosphate + H2O <=> 1,2-Dihydroxy-5-(methylthio)pent-1-en-3-one + Orthophosphate (R07394, EC 3.1.3.87). Catalysed by 2-hydroxy-3-keto-5-methylthiopentenyl-1-phosphate phosphatase: SynRCC307_0442.
- Alternative to steps 8-9: 2,3-Diketo-5-methylthiopentyl-1-phosphate <=> 1,2-Dihydroxy-5-(methylthio)pent-1-en-3-one. 2,3-Diketo-5-methylthiopentyl-1-phosphate + H2O <=> 1,2-Dihydroxy-5-(methylthio)pent-1-en-3-one + Orthophosphate (R07395, EC 3.1.3.77). Catalysed by enolase-phosphatase E1: masA (SynRCC307_0448).
10) 1,2-Dihydroxy-5-(methylthio)pent-1-en-3-one <=> 4-Methylthio-2-oxobutanoic acid. 1,2-Dihydroxy-5-(methylthio)pent-1-en-3-one + Oxygen <=> 4-Methylthio-2-oxobutanoic acid + Formate (R07364, EC 1.13.11.54). Catalysed by 1,2-dihydroxy-3-keto-5-methylthiopentene dioxygenase: SynRCC307_0459.
11) 4-Methylthio-2-oxobutanoic acid => L-Methionine. Reaction R07396 or R12507. No gene is listed for this step.

Photorespiration (module M00532, partly present):
1) D-Ribulose 1,5-bisphosphate <=> 2-Phosphoglycolate + 3-Phospho-D-glycerate. D-Ribulose 1,5-bisphosphate + Oxygen <=> 3-Phospho-D-glycerate + 2-Phosphoglycolate (R03140, EC 4.1.1.39). Catalysed by ribulose-bisphosphate carboxylase large chain: rbcL; ribulose-bisphosphate carboxylase small chain: rbcS.
2) 2-Phosphoglycolate <=> Glycolate. 2-Phosphoglycolate + H2O <=> Glycolate + Orthophosphate (R01334, EC 3.1.3.18). Catalysed by phosphoglycolate phosphatase: SynRCC307_0414.
3) Glycolate + Oxygen <=> Glyoxylate + Hydrogen peroxide (R00475, EC 1.1.3.15). Catalysed by glycolate dehydrogenase FAD-linked subunit: glcD (SynRCC307_1647); glycolate dehydrogenase FAD-binding subunit: glcE (SynRCC307_0146); glycolate dehydrogenase iron-sulfur subunit: glcF (SynRCC307_0148).
4) Hydrogen peroxide => Oxygen. Reaction R00009. No gene is listed for this step.
5) From the product of step 3: Glyoxylate + L-Glutamate <=> 2-Oxoglutarate + Glycine. Glycine + 2-Oxoglutarate <=> Glyoxylate + L-Glutamate (R00372, EC 2.6.1.44). Catalysed by alanine-glyoxylate transaminase / serine-glyoxylate transaminase / serine-pyruvate transaminase: spt (SynRCC307_1294).
- Alternative to step 5: Glyoxylate <=> Glycine. L-Alanine + Glyoxylate <=> Pyruvate + Glycine (R00369, EC 2.6.1.44). Catalysed by alanine-glyoxylate transaminase / serine-glyoxylate transaminase / serine-pyruvate transaminase: spt.
6) Glycine <=> L-Serine. 5,10-Methylenetetrahydrofolate + Glycine + H2O <=> Tetrahydrofolate + L-Serine (R00945, EC 2.1.2.1). Catalysed by glycine hydroxymethyltransferase: glyA (SynRCC307_2328).
7) L-Serine + Glyoxylate <=> Hydroxypyruvate + Glycine (R00588, EC 2.6.1.45). Catalysed by alanine-glyoxylate transaminase / serine-glyoxylate transaminase / serine-pyruvate transaminase: spt.
8) Hydroxypyruvate <=> D-Glycerate. Reaction R01388 or R01392. No gene is listed for this step.
9) D-Glycerate <=> 3-Phospho-D-glycerate. ATP + D-Glycerate <=> ADP + 3-Phospho-D-glycerate (R01514, EC 2.7.1.31). Catalysed by D-glycerate 3-kinase: SynRCC307_0485.
10) From the product of step 7: Glycine <=> Ammonia. Reaction R01221 (gcvP, lpdA, gcvT, gcvH), as in step 4 of module M00621.

Phylloquinone biosynthesis, chorismate (+ phytyl-PP) => phylloquinol (module M00932, partly present):
1) Chorismate <=> Isochorismate (R01717, EC 5.4.4.2). Catalysed by menaquinone-specific isochorismate synthase: menF (SynRCC307_2252).
2) Isochorismate <=> 2-Succinyl-5-enolpyruvyl-6-hydroxy-3-cyclohexene-1-carboxylate. Isochorismate + 2-Oxoglutarate <=> 2-Succinyl-5-enolpyruvyl-6-hydroxy-3-cyclohexene-1-carboxylate + CO2 (R08165, EC 2.2.1.9). Catalysed by 2-succinyl-5-enolpyruvyl-6-hydroxy-3-cyclohexene-1-carboxylate synthase: menD (SynRCC307_1140).
3) 2-Succinyl-5-enolpyruvyl-6-hydroxy-3-cyclohexene-1-carboxylate <=> (1R,6R)-6-Hydroxy-2-succinylcyclohexa-2,4-diene-1-carboxylate. Reaction R08166. No gene is listed for this step.
4) (1R,6R)-6-Hydroxy-2-succinylcyclohexa-2,4-diene-1-carboxylate <=> 2-Succinylbenzoate. 2-Succinylbenzoate + H2O <=> (1R,6R)-6-Hydroxy-2-succinylcyclohexa-2,4-diene-1-carboxylate (R04031, EC 4.2.1.113). Catalysed by o-succinylbenzoate synthase: menC (SynRCC307_2254).
5) 2-Succinylbenzoate <=> 2-Succinylbenzoyl-CoA. ATP + 2-Succinylbenzoate + CoA <=> AMP + Diphosphate + 2-Succinylbenzoyl-CoA (R04030, EC 6.2.1.26). Catalysed by o-succinylbenzoate---CoA ligase: menE (SynRCC307_2255).
6) 2-Succinylbenzoyl-CoA <=> 1,4-Dihydroxy-2-naphthoyl-CoA. 2-Succinylbenzoyl-CoA <=> 1,4-Dihydroxy-2-naphthoyl-CoA + H2O (R07263, EC 4.1.3.36). Catalysed by naphthoate synthase: menB (SynRCC307_1141).
7) 1,4-Dihydroxy-2-naphthoyl-CoA <=> 1,4-Dihydroxy-2-naphthoate. 1,4-Dihydroxy-2-naphthoyl-CoA + H2O <=> 1,4-Dihydroxy-2-naphthoate + CoA (R07262, EC 3.1.2.28). Catalysed by 1,4-dihydroxy-2-naphthoyl-CoA hydrolase: SynRCC307_2256.
8) 1,4-Dihydroxy-2-naphthoate <=> 2-Carboxy-1,4-naphthoquinone. Reaction R12254. No gene is listed for this step.
9) 2-Carboxy-1,4-naphthoquinone + Phytyl diphosphate <=> 2-Phytyl-1,4-naphthoquinone. Phytyl diphosphate + 2-Carboxy-1,4-naphthoquinone <=> 2-Phytyl-1,4-naphthoquinone + Diphosphate + CO2 (R12255, EC 2.5.1.130). Catalysed by 2-carboxy-1,4-naphthoquinone phytyltransferase: menA (SynRCC307_2253).
10) 2-Phytyl-1,4-naphthoquinone <=> Demethylphylloquinol. 2-Phytyl-1,4-naphthoquinone + NADPH + H+ <=> Demethylphylloquinol + NADP+ (R11061, EC 1.6.5.12). Catalysed by demethylphylloquinone reductase: ndh (SynRCC307_0389).
11) Demethylphylloquinol <=> Phylloquinol. Demethylphylloquinol + S-Adenosyl-L-methionine <=> Phylloquinol + S-Adenosyl-L-homocysteine (R04994, EC 2.1.1.329). Catalysed by demethylphylloquinol methyltransferase: ubiE (SynRCC307_0581).

Cobalamin biosynthesis, aerobic, uroporphyrinogen III => precorrin 2 => cobyrinate a,c-diamide (module M00925, partly present):
1) Uroporphyrinogen III <=> Precorrin 2. Reaction R03194 (cobA), as in step 1 of module M00924.
2) Precorrin 2 <=> Precorrin 3A. S-Adenosyl-L-methionine + Precorrin 2 <=> S-Adenosyl-L-homocysteine + Precorrin 3A + H+ (R03948, EC 2.1.1.130). Catalysed by precorrin-2/cobalt-factor-2 C20-methyltransferase: cobI.
3) Precorrin 3A <=> Precorrin 3B. Reaction R05217. No gene is listed for this step.
4) Precorrin 3B <=> Precorrin 4. S-Adenosyl-L-methionine + Precorrin 3B <=> S-Adenosyl-L-homocysteine + Precorrin 4 (R05180, EC 2.1.1.131). Catalysed by cobalt-precorrin 5A hydrolase / cobalt-factor III methyltransferase / precorrin-3B C17-methyltransferase: cbiG.
5) Precorrin 4 <=> Precorrin 5. S-Adenosyl-L-methionine + Precorrin 4 <=> S-Adenosyl-L-homocysteine + Precorrin 5 (R05181, EC 2.1.1.133). Catalysed by precorrin-4/cobalt-precorrin-4 C11-methyltransferase: cobM.
6) Precorrin 5 <=> Precorrin 6X. Reaction R05219. No gene is listed for this step.
7) Precorrin 6X <=> Precorrin 6Y. Precorrin 6Y + NADP+ <=> Precorrin 6X + NADPH + H+ (R05150, EC 1.3.1.54). Catalysed by precorrin-6A/cobalt-precorrin-6A reductase: cobK.
8) Precorrin 6Y <=> Precorrin 8X. 2 S-Adenosyl-L-methionine + Precorrin 6Y <=> 2 S-Adenosyl-L-homocysteine + Precorrin 8X + CO2 (R05149, EC 2.1.1.132). Catalysed by precorrin-6B C5,15-methyltransferase / cobalt-precorrin-6B C5,C15-methyltransferase: cobL.
9) Precorrin 8X <=> Hydrogenobyrinate (R05177, EC 5.4.99.61). Catalysed by precorrin-8X/cobalt-precorrin-8 methylmutase: cobH.
10) Hydrogenobyrinate <=> Hydrogenobyrinate a,c diamide. Hydrogenobyrinate + 2 L-Glutamine + 2 ATP + 2 H2O <=> Hydrogenobyrinate a,c diamide + 2 Orthophosphate + 2 L-Glutamate + 2 ADP (R05224, EC 6.3.5.9). Catalysed by cobyrinic acid a,c-diamide synthase: cobB.
11) Hydrogenobyrinate a,c diamide <=> Cob(II)yrinate a,c diamide. Hydrogenobyrinate a,c diamide + Cobalt ion + ATP + H2O <=> Cob(II)yrinate a,c diamide + Orthophosphate + ADP + H+ (R05227, EC 6.6.1.2). Catalysed by cobaltochelatase CobN: cobN (SynRCC307_1207).

Riboflavin biosynthesis, plants and bacteria, GTP => riboflavin/FMN/FAD (module M00125, partly present):
1) GTP <=> 2,5-Diamino-6-(5-phospho-D-ribosylamino)pyrimidin-4(3H)-one. GTP + 4 H2O <=> Formate + 2,5-Diamino-6-(5-phospho-D-ribosylamino)pyrimidin-4(3H)-one + 2 Orthophosphate (R00425, EC 3.5.4.25). Catalysed by 3,4-dihydroxy 2-butanone 4-phosphate synthase / GTP cyclohydrolase II: ribA (SynRCC307_1354).
2) 2,5-Diamino-6-(5-phospho-D-ribosylamino)pyrimidin-4(3H)-one <=> 5-Amino-6-(5'-phosphoribosylamino)uracil. 2,5-Diamino-6-(5-phospho-D-ribosylamino)pyrimidin-4(3H)-one + H2O <=> 5-Amino-6-(5'-phosphoribosylamino)uracil + Ammonia (R03459, EC 3.5.4.26). Catalysed by diaminohydroxyphosphoribosylaminopyrimidine deaminase / 5-amino-6-(5-phosphoribosylamino)uracil reductase: ribD (SynRCC307_1751).
3) 5-Amino-6-(5'-phosphoribosylamino)uracil <=> 5-Amino-6-(5'-phospho-D-ribitylamino)uracil. 5-Amino-6-(5'-phospho-D-ribitylamino)uracil + NADP+ <=> 5-Amino-6-(5'-phosphoribosylamino)uracil + NADPH + H+ (R03458, EC 1.1.1.193). Catalysed by diaminohydroxyphosphoribosylaminopyrimidine deaminase / 5-amino-6-(5-phosphoribosylamino)uracil reductase: ribD.
4) 5-Amino-6-(5'-phospho-D-ribitylamino)uracil <=> 5-Amino-6-(1-D-ribitylamino)uracil. Reaction R07280. No gene is listed for this step.
5) New starting compound: D-Ribulose 5-phosphate <=> L-3,4-Dihydroxybutan-2-one 4-phosphate. D-Ribulose 5-phosphate <=> L-3,4-Dihydroxybutan-2-one 4-phosphate + Formate (R07281, EC 4.1.99.12). Catalysed by 3,4-dihydroxy 2-butanone 4-phosphate synthase / GTP cyclohydrolase II: ribA.
6) 5-Amino-6-(1-D-ribitylamino)uracil + L-3,4-Dihydroxybutan-2-one 4-phosphate <=> 6,7-Dimethyl-8-(D-ribityl)lumazine. 5-Amino-6-(1-D-ribitylamino)uracil + L-3,4-Dihydroxybutan-2-one 4-phosphate <=> 6,7-Dimethyl-8-(D-ribityl)lumazine + 2 H2O + Orthophosphate (R04457, EC 2.5.1.78). Catalysed by 6,7-dimethyl-8-ribityllumazine synthase: ribH (SynRCC307_0080).
7) 6,7-Dimethyl-8-(D-ribityl)lumazine <=> Riboflavin. 2 6,7-Dimethyl-8-(D-ribityl)lumazine <=> Riboflavin + 5-Amino-6-(1-D-ribitylamino)uracil (R00066, EC 2.5.1.9). Catalysed by riboflavin synthase: ribE (SynRCC307_0667).
8) Riboflavin <=> FMN. ATP + Riboflavin <=> ADP + FMN (R00549, EC 2.7.1.26). Catalysed by riboflavin kinase / FMN adenylyltransferase: ribF (SynRCC307_1738).
9) FMN <=> FAD. ATP + FMN <=> Diphosphate + FAD (R00161, EC 2.7.7.2). Catalysed by riboflavin kinase / FMN adenylyltransferase: ribF.

Cobalamin biosynthesis, cobyrinate a,c-diamide => cobalamin (module M00122, partly present):
1) Cob(II)yrinate a,c diamide <=> Adenosyl cobyrinate a,c diamide. 2 ATP + 2 Cob(II)yrinate a,c diamide + [Reduced NADPH---hemoprotein reductase] <=> 2 Triphosphate + 2 Adenosyl cobyrinate a,c diamide + [Oxidized NADPH---hemoprotein reductase] (R12184, EC 2.5.1.17). Catalysed by cob(I)alamin adenosyltransferase: cobA (SynRCC307_2345); cob(I)alamin adenosyltransferase: cobO (SynRCC307_0857), SynRCC307_2098.
2) Adenosyl cobyrinate a,c diamide <=> Adenosyl cobyrinate hexaamide. Adenosyl cobyrinate a,c diamide + 4 L-Glutamine + 4 ATP + 4 H2O <=> Adenosyl cobyrinate hexaamide + 4 L-Glutamate + 4 Orthophosphate + 4 ADP (R05225, EC 6.3.5.10). Catalysed by adenosylcobyric acid synthase: cobQ (SynRCC307_1699).
3) Adenosyl cobyrinate hexaamide <=> Adenosyl cobinamide. ATP + Adenosyl cobyrinate hexaamide + (R)-1-Aminopropan-2-ol <=> ADP + Orthophosphate + Adenosyl cobinamide (R07302, EC 6.3.1.10). Catalysed by adenosylcobinamide-phosphate synthase: cobD_cbiB (SynRCC307_0593).
4) Adenosyl cobinamide <=> Adenosyl cobinamide phosphate. Adenosyl cobinamide + ATP <=> Adenosyl cobinamide phosphate + ADP (R05221, EC 2.7.1.156). Catalysed by adenosylcobinamide kinase / adenosylcobinamide-phosphate guanylyltransferase: cobU (SynRCC307_1234). Alternatively: Adenosyl cobinamide + GTP <=> Adenosyl cobinamide phosphate + GDP (R06558, EC 2.7.1.156). Catalysed by adenosylcobinamide kinase / adenosylcobinamide-phosphate guanylyltransferase: cobU.
- Alternative to steps 3-4: Adenosyl cobyrinate hexaamide <=> Adenosyl cobinamide phosphate. Adenosyl cobyrinate hexaamide + D-1-Aminopropan-2-ol O-phosphate + ATP <=> Adenosyl cobinamide phosphate + ADP + Orthophosphate (R06529, EC 6.3.1.10). Catalysed by adenosylcobinamide-phosphate synthase: cobD_cbiB.
5) Adenosyl cobinamide phosphate <=> Adenosine-GDP-cobinamide. Adenosyl cobinamide phosphate + GTP <=> Adenosine-GDP-cobinamide + Diphosphate (R05222, EC 2.7.7.62). Catalysed by adenosylcobinamide kinase / adenosylcobinamide-phosphate guanylyltransferase: cobU.
6) New starting compound: Dimethylbenzimidazole <=> N1-(5-Phospho-alpha-D-ribosyl)-5,6-dimethylbenzimidazole. Reaction R04148. No gene is listed for this step.
7) N1-(5-Phospho-alpha-D-ribosyl)-5,6-dimethylbenzimidazole <=> alpha-Ribazole. Reaction R04594. No gene is listed for this step.
8) Adenosine-GDP-cobinamide + alpha-Ribazole <=> Cobamide coenzyme. Cobamide coenzyme + GMP <=> Adenosine-GDP-cobinamide + alpha-Ribazole (R05223, EC 2.7.8.26). Catalysed by adenosylcobinamide-GDP ribazoletransferase: cobS (SynRCC307_2312).

C5 isoprenoid biosynthesis, non-mevalonate pathway (module M00096, partly present):
1) D-Glyceraldehyde 3-phosphate + Pyruvate <=> 1-Deoxy-D-xylulose 5-phosphate. Pyruvate + D-Glyceraldehyde 3-phosphate <=> 1-Deoxy-D-xylulose 5-phosphate + CO2 (R05636, EC 2.2.1.7). Catalysed by 1-deoxy-D-xylulose-5-phosphate synthase: dxs (SynRCC307_1390).
2) 1-Deoxy-D-xylulose 5-phosphate <=> 2-C-Methyl-D-erythritol 4-phosphate. 2-C-Methyl-D-erythritol 4-phosphate + NADP+ <=> 1-Deoxy-D-xylulose 5-phosphate + NADPH + H+ (R05688, EC 1.1.1.267). Catalysed by 1-deoxy-D-xylulose-5-phosphate reductoisomerase: dxr (SynRCC307_1674).
3) 2-C-Methyl-D-erythritol 4-phosphate <=> 4-(Cytidine 5'-diphospho)-2-C-methyl-D-erythritol. 2-C-Methyl-D-erythritol 4-phosphate + CTP <=> 4-(Cytidine 5'-diphospho)-2-C-methyl-D-erythritol + Diphosphate (R05633, EC 2.7.7.60). Catalysed by 2-C-methyl-D-erythritol 4-phosphate cytidylyltransferase: ispD (SynRCC307_0684).
4) 4-(Cytidine 5'-diphospho)-2-C-methyl-D-erythritol <=> 2-Phospho-4-(cytidine 5'-diphospho)-2-C-methyl-D-erythritol. 4-(Cytidine 5'-diphospho)-2-C-methyl-D-erythritol + ATP <=> 2-Phospho-4-(cytidine 5'-diphospho)-2-C-methyl-D-erythritol + ADP (R05634, EC 2.7.1.148). Catalysed by 4-diphosphocytidyl-2-C-methyl-D-erythritol kinase: ispE (SynRCC307_1314).
5) 2-Phospho-4-(cytidine 5'-diphospho)-2-C-methyl-D-erythritol <=> 2-C-Methyl-D-erythritol 2,4-cyclodiphosphate. 2-Phospho-4-(cytidine 5'-diphospho)-2-C-methyl-D-erythritol <=> 2-C-Methyl-D-erythritol 2,4-cyclodiphosphate + CMP (R05637, EC 4.6.1.12). Catalysed by 2-C-methyl-D-erythritol 2,4-cyclodiphosphate synthase: ispF (SynRCC307_1730).
6) 2-C-Methyl-D-erythritol 2,4-cyclodiphosphate <=> 1-Hydroxy-2-methyl-2-butenyl 4-diphosphate. 2-C-Methyl-D-erythritol 2,4-cyclodiphosphate + 2 Reduced ferredoxin <=> 1-Hydroxy-2-methyl-2-butenyl 4-diphosphate + H2O + 2 Oxidized ferredoxin (R08689, EC 1.17.7.1). Catalysed by (E)-4-hydroxy-3-methylbut-2-enyl-diphosphate synthase: ispG (SynRCC307_1462). Alternatively: 1-Hydroxy-2-methyl-2-butenyl 4-diphosphate + H2O + Oxidized flavodoxin <=> 2-C-Methyl-D-erythritol 2,4-cyclodiphosphate + Reduced flavodoxin (R10859, EC 1.17.7.3). Catalysed by (E)-4-hydroxy-3-methylbut-2-enyl-diphosphate synthase: ispG.
7) 1-Hydroxy-2-methyl-2-butenyl 4-diphosphate <=> Isopentenyl diphosphate. 1-Hydroxy-2-methyl-2-butenyl 4-diphosphate + 2 Reduced ferredoxin + 2 H+ <=> Isopentenyl diphosphate + 2 Oxidized ferredoxin + H2O (R05884, EC 1.17.7.4). Catalysed by 4-hydroxy-3-methylbut-2-en-1-yl diphosphate reductase: lytB_4 (SynRCC307_2319).
8) Isopentenyl diphosphate <=> Dimethylallyl diphosphate. Reaction R01123. No gene is listed for this step.

Methionine biosynthesis, aspartate => homoserine => methionine (module M00017, partly present):
1) L-Aspartate <=> 4-Phospho-L-aspartate. Reaction R00480 (lysC), as in step 1 of module M00527.
2) 4-Phospho-L-aspartate <=> L-Aspartate 4-semialdehyde. Reaction R02291 (asd), as in step 2 of module M00527.
3) L-Aspartate 4-semialdehyde <=> L-Homoserine. Reaction R01773 (thrA), as in step 3 of module M00018. Alternatively: Reaction R01775 (thrA), as in step 3 of module M00018.
4) L-Homoserine <=> O-Succinyl-L-homoserine. Succinyl-CoA + L-Homoserine <=> CoA + O-Succinyl-L-homoserine (R01777, EC 2.3.1.46). Catalysed by homoserine O-succinyltransferase/O-acetyltransferase: metA (SynRCC307_0796).
5) O-Succinyl-L-homoserine <=> L-Cystathionine. Reaction R03260. No gene is listed for this step.
6) From the product of step 3: L-Homoserine <=> O-Phospho-L-homoserine. Reaction R01771 (thrB), as in step 4 of module M00018.
7) O-Phospho-L-homoserine <=> L-Cystathionine. Reaction R13363. No gene is listed for this step.
8) L-Cystathionine <=> L-Homocysteine. Reaction R01286. No gene is listed for this step.
9) L-Homocysteine <=> L-Methionine. 5-Methyltetrahydrofolate + L-Homocysteine <=> Tetrahydrofolate + L-Methionine (R00946, EC 2.1.1.13). Catalysed by 5-methyltetrahydrofolate--homocysteine methyltransferase: metH (SynRCC307_1209).

Shikimate pathway, phosphoenolpyruvate + erythrose-4P => chorismate (module M00022, partly present):
1) Phosphoenolpyruvate + D-Erythrose 4-phosphate <=> 2-Dehydro-3-deoxy-D-arabino-heptonate 7-phosphate. Phosphoenolpyruvate + D-Erythrose 4-phosphate + H2O <=> 2-Dehydro-3-deoxy-D-arabino-heptonate 7-phosphate + Orthophosphate (R01826, EC 2.5.1.54). Catalysed by 3-deoxy-7-phosphoheptulonate synthase: aroF (SynRCC307_2507).
2) 2-Dehydro-3-deoxy-D-arabino-heptonate 7-phosphate <=> 3-Dehydroquinate. 2-Dehydro-3-deoxy-D-arabino-heptonate 7-phosphate <=> 3-Dehydroquinate + Orthophosphate (R03083, EC 4.2.3.4). Catalysed by 3-dehydroquinate synthase: aroB (SynRCC307_1419).
3) 3-Dehydroquinate <=> 3-Dehydroshikimate. 3-Dehydroquinate <=> 3-Dehydroshikimate + H2O (R03084, EC 4.2.1.10). Catalysed by 3-dehydroquinate dehydratase II: aroQ (SynRCC307_0456).
4) 3-Dehydroshikimate <=> Shikimate. Reaction R02413. No gene is listed for this step.
5) Shikimate <=> Shikimate 3-phosphate. ATP + Shikimate <=> ADP + Shikimate 3-phosphate (R02412, EC 2.7.1.71). Catalysed by shikimate kinase: aroK (SynRCC307_0291).
6) Shikimate 3-phosphate <=> 5-O-(1-Carboxyvinyl)-3-phosphoshikimate. Phosphoenolpyruvate + Shikimate 3-phosphate <=> Orthophosphate + 5-O-(1-Carboxyvinyl)-3-phosphoshikimate (R03460, EC 2.5.1.19). Catalysed by 3-phosphoshikimate 1-carboxyvinyltransferase: aroA (SynRCC307_1150).
7) 5-O-(1-Carboxyvinyl)-3-phosphoshikimate <=> Chorismate. 5-O-(1-Carboxyvinyl)-3-phosphoshikimate <=> Chorismate + Orthophosphate (R01714, EC 4.2.3.5). Catalysed by chorismate synthase: aroC (SynRCC307_2190).

Tryptophan biosynthesis, chorismate => tryptophan (module M00023, partly present):
1) Chorismate <=> Anthranilate. Chorismate + Ammonia <=> Anthranilate + Pyruvate + H2O (R00985, EC 4.1.3.27). Catalysed by anthranilate synthase component I: trpE (SynRCC307_2088). Alternatively: Chorismate + L-Glutamine <=> Anthranilate + Pyruvate + L-Glutamate (R00986, EC 4.1.3.27). Catalysed by anthranilate synthase component I: trpE.
2) Anthranilate <=> N-(5-Phospho-D-ribosyl)anthranilate. N-(5-Phospho-D-ribosyl)anthranilate + Diphosphate <=> Anthranilate + 5-Phospho-alpha-D-ribose 1-diphosphate (R01073, EC 2.4.2.18). Catalysed by anthranilate phosphoribosyltransferase: trpD (SynRCC307_1332).
3) N-(5-Phospho-D-ribosyl)anthranilate <=> 1-(2-Carboxyphenylamino)-1-deoxy-D-ribulose 5-phosphate (R03509, EC 5.3.1.24). Catalysed by phosphoribosylanthranilate isomerase: trpF (SynRCC307_1580).
4) 1-(2-Carboxyphenylamino)-1-deoxy-D-ribulose 5-phosphate <=> Indoleglycerol phosphate. 1-(2-Carboxyphenylamino)-1-deoxy-D-ribulose 5-phosphate <=> Indoleglycerol phosphate + CO2 + H2O (R03508, EC 4.1.1.48). Catalysed by indole-3-glycerol phosphate synthase: trpC (SynRCC307_0616).
5) Indoleglycerol phosphate <=> L-Tryptophan. L-Serine + Indoleglycerol phosphate <=> L-Tryptophan + D-Glyceraldehyde 3-phosphate + H2O (R02722, EC 4.2.1.20). Catalysed by tryptophan synthase alpha chain: trpA (SynRCC307_1600); tryptophan synthase beta chain: trpB (SynRCC307_2271).

De novo pyrimidine biosynthesis, glutamine (+ PRPP) => UMP (module M00051, partly present):
1) L-Glutamine <=> Carbamoyl phosphate. 2 ATP + L-Glutamine + HCO3- + H2O <=> 2 ADP + Orthophosphate + L-Glutamate + Carbamoyl phosphate (R00575, EC 6.3.5.5). Catalysed by carbamoyl-phosphate synthase large subunit: carB (SynRCC307_0980); carbamoyl-phosphate synthase small subunit: carA (SynRCC307_1331).
2) Carbamoyl phosphate <=> N-Carbamoyl-L-aspartate. Carbamoyl phosphate + L-Aspartate <=> Orthophosphate + N-Carbamoyl-L-aspartate (R01397, EC 2.1.3.2). Catalysed by aspartate carbamoyltransferase catalytic subunit: pyrB (SynRCC307_1125), pyrB (SynRCC307_2204).
3) N-Carbamoyl-L-aspartate <=> (S)-Dihydroorotate. (S)-Dihydroorotate + H2O <=> N-Carbamoyl-L-aspartate (R01993, EC 3.5.2.3). Catalysed by dihydroorotase: pyrC (SynRCC307_0409), pyrC (SynRCC307_0868).
4) (S)-Dihydroorotate <=> Orotate. (S)-Dihydroorotate + Quinone <=> Orotate + Hydroquinone (R01868, EC 1.3.5.2). Catalysed by dihydroorotate dehydrogenase: pyrD (SynRCC307_2353).
5) Orotate + 5-Phospho-alpha-D-ribose 1-diphosphate <=> Orotidine 5'-phosphate. Orotidine 5'-phosphate + Diphosphate <=> Orotate + 5-Phospho-alpha-D-ribose 1-diphosphate (R01870, EC 2.4.2.10). Catalysed by orotate phosphoribosyltransferase: pyrE (SynRCC307_2302).
6) Orotidine 5'-phosphate <=> UMP. Orotidine 5'-phosphate <=> UMP + CO2 (R00965, EC 4.1.1.23). Catalysed by orotidine-5'-phosphate decarboxylase: pyrF (SynRCC307_1803).

Thiamine biosynthesis, prokaryotes, AIR (+ DXP/glycine) => TMP/TPP (module M00895, partly present):
1) Sulfur-carrier protein <=> Adenylyl-[sulfur-carrier protein]. Reaction R07459. No gene is listed for this step.
2) Adenylyl-[sulfur-carrier protein] <=> Thiocarboxy-[sulfur-carrier protein]. Reaction R07461. No gene is listed for this step.
